Vitamin B2 metabolism in Salmonella enterica subsp enterica serovar Enteritidis str 639672 46
Subsystem of AGORA2 Salmonella enterica subsp enterica serovar Enteritidis str 639672 46, a genome-scale metabolic model of Salmonella enterica subsp enterica serovar Enteritidis str 639672 46, version 2.01. It holds 13 reactions and 13 genes.

reaction | equation | compartment | EC | gene rule | PMID
3,4-Dihydroxy-2-butanone-4-phosphate synthase | D-ribulose 5-phosphate(2-) → 3,4-dihydroxy-2-butanone 4-phosphate + Formate + H+ | cytosol | 4.1.99.12 | 910418.3.4444_6.peg | -
riboflavin synthase | 4-(1-D-Ribitylamino)-5-aminouracil + 3,4-dihydroxy-2-butanone 4-phosphate → 6,7-Dimethyl-8-(1-D-ribityl)lumazine + 2 H2O + phosphate | cytosol | 2.5.1.9 | 910418.3.3746_8.peg | -
riboflavin synthase | 2 6,7-Dimethyl-8-(1-D-ribityl)lumazine → 4-(1-D-Ribitylamino)-5-aminouracil + Riboflavin | cytosol | 2.5.1.9 | 910418.3.2505_10.peg | -
Riboflavin Kinase | ATP + Riboflavin → ADP + FMN + H+ | cytosol | 2.7.1.26 | 910418.3.700_19_17.peg | -
FMN Adenylyltransferase | ATP + FMN + H+ → FAD + Diphosphate | cytosol | 2.7.7.2 | 910418.3.700_19_17.peg | -
diaminohydroxyphosphoribosylaminopryrimidine deaminase (25drapp) | 2,5-Diamino-6-(ribosylamino)-4-(3H)-pyrimidinone 5-phosphate + H2O + H+ → 5-Amino-6-(5-phosphoribosylamino)uracil + Ammonium | cytosol | 3.5.4.26 | 910418.3.3747_2_5.peg | -
5-amino-6-(5-phosphoribosylamino)uracil reductase | 5-Amino-6-(5-phosphoribosylamino)uracil + H+ + NADPH → 5-Amino-6-(5-phosphoribitylamino)uracil + NADP+ | cytosol | 1.1.1.193 | 910418.3.3747_2_5.peg | -
pyrimidine phosphatase | 5-Amino-6-(5-phosphoribitylamino)uracil + H2O → 4-(1-D-Ribitylamino)-5-aminouracil + phosphate | cytosol | 3.1.3.- | - | -
Ferroxidase | 4 Fe2+ + 4 H+ + O2 → 4 Fe3+ + 2 H2O | cytosol | 1.16.3.1 | SEEE7246_RS39810 | -
GTP cyclohydrolase II | GTP + 3 H2O → 2,5-Diamino-6-hydroxy-4-(5-phosphoribosylamino)-pyrimidine + Formate + 2 H+ + Diphosphate | cytosol | 3.5.4.25 | 910418.3.2181.peg | -
diaminohydroxyphosphoribosylaminopyrimidine deaminase | 2,5-Diamino-6-hydroxy-4-(5-phosphoribosylamino)-pyrimidine + H2O + H+ → 5-Amino-6-(5-phosphoribosylamino)uracil + Ammonium | cytosol | 3.5.4.26 | SEEE7246_RS41435 and SEEE7246_RS41435 | -
GTP diphosphokinase | ATP + GTP → AMP + Guanosine 3-diphosphate 5-triphosphate + H+ | cytosol | 2.7.6.5 | SEEE7246_RS45840 or SEEE7246_RS42440 | -
5-Nucleotidase (dTMP) | H2O + NMN → phosphate + N-Ribosylnicotinamide | cytosol | 3.1.3.35, 3.1.3.5, 3.1.3.89 | (SEEE7246_RS27170 or SEEE7246_RS26225) or SEEE7246_RS28835 | -